Membrane Lipid Metabolism in an organism or community that the file does not name
Subsystem of BIFADO (epalanques/MSBHH), a genome-scale metabolic model of an organism or community that the file does not name. It holds 10 reactions and 4 genes.

reaction | equation | compartment | EC | gene rule | PMID
fatty-acid-CoA ligase (decanoate transport via vectoral Co-A coupling) | ATP_C10H16N5O13P3 [cytosol] + H+ [extraorganism] + Coenzyme A_C21H36N7O16P3S [cytosol] + Decanoate (n-C10:0)_C10H20O2 [extraorganism] → H+ [cytosol] + Diphosphate_H4O7P2 [cytosol] + AMP_C10H14N5O7P [cytosol] + Decanoyl-CoA (n-C10:0CoA)_C31H54N7O17P3S [cytosol] | several | - | BIFADO_01222 and BIFADO_01227 and BIFADO_01288 and BIFADO_01578 | -
fatty-acid-CoA ligase (dodecanoate transport via vectoral Co-A coupling) | ATP_C10H16N5O13P3 [cytosol] + H+ [extraorganism] + Coenzyme A_C21H36N7O16P3S [cytosol] + Dodecanoate (n-C12:0)_C12H24O2 [extraorganism] → H+ [cytosol] + Diphosphate_H4O7P2 [cytosol] + AMP_C10H14N5O7P [cytosol] + Dodecanoyl-CoA (n-C12:0CoA)_C33H58N7O17P3S [cytosol] | several | - | BIFADO_01222 and BIFADO_01227 and BIFADO_01288 and BIFADO_01578 | -
fatty-acid-CoA ligase (tetradecanoate transport via vectoral Co-A coupling) | ATP_C10H16N5O13P3 [cytosol] + H+ [extraorganism] + Coenzyme A_C21H36N7O16P3S [cytosol] + tetradecanoate (n-C14:0)_C14H28O2 [extraorganism] → H+ [cytosol] + Diphosphate_H4O7P2 [cytosol] + AMP_C10H14N5O7P [cytosol] + Tetradecanoyl-CoA (n-C14:0CoA)_C35H62N7O17P3S [cytosol] | several | - | BIFADO_01222 and BIFADO_01227 and BIFADO_01288 and BIFADO_01578 | -
fatty-acid-CoA ligase (tetradecenoate transport via vectoral Co-A coupling) | ATP_C10H16N5O13P3 [cytosol] + H+ [extraorganism] + Coenzyme A_C21H36N7O16P3S [cytosol] + tetradecenoate (n-C14:1)_C14H25O2 [extraorganism] → H+ [cytosol] + Diphosphate_H4O7P2 [cytosol] + AMP_C10H14N5O7P [cytosol] + Tetradecenoyl-CoA (n-C14:1CoA)_C35H56N7O17P3S [cytosol] | several | - | BIFADO_01222 and BIFADO_01227 and BIFADO_01288 and BIFADO_01578 | -
fatty-acid-CoA ligase (hexadecanoate transport via vectoral Co-A coupling) | ATP_C10H16N5O13P3 [cytosol] + H+ [extraorganism] + Coenzyme A_C21H36N7O16P3S [cytosol] + Hexadecanoate (n-C16:0)_C16H32O2 [extraorganism] → H+ [cytosol] + Diphosphate_H4O7P2 [cytosol] + AMP_C10H14N5O7P [cytosol] + Palmitoyl-CoA (n-C16:0CoA)_C37H66N7O17P3S [cytosol] | several | - | BIFADO_01222 and BIFADO_01227 and BIFADO_01288 and BIFADO_01578 | -
fatty-acid-CoA ligase (hexadecenoate transport via vectoral Co-A coupling) | ATP_C10H16N5O13P3 [cytosol] + H+ [extraorganism] + Coenzyme A_C21H36N7O16P3S [cytosol] + Hexadecenoate (n-C16:1)_C16H29O2 [extraorganism] → H+ [cytosol] + Diphosphate_H4O7P2 [cytosol] + AMP_C10H14N5O7P [cytosol] + Hexadecenoyl-CoA (n-C16:1CoA)_C37H60N7O17P3S [cytosol] | several | - | BIFADO_01222 and BIFADO_01227 and BIFADO_01288 and BIFADO_01578 | -
fatty-acid-CoA ligase (octadecanoate transport via vectoral Co-A coupling) | ATP_C10H16N5O13P3 [cytosol] + H+ [extraorganism] + Coenzyme A_C21H36N7O16P3S [cytosol] + octadecanoate (n-C18:0)_C18H36O2 [extraorganism] → H+ [cytosol] + Diphosphate_H4O7P2 [cytosol] + AMP_C10H14N5O7P [cytosol] + Stearoyl-CoA (n-C18:0CoA)_C39H70N7O17P3S [cytosol] | several | - | BIFADO_01222 and BIFADO_01227 and BIFADO_01288 and BIFADO_01578 | -
fatty-acid-CoA ligase (octadecenoate transport via vectoral Co-A coupling) | ATP_C10H16N5O13P3 [cytosol] + H+ [extraorganism] + Coenzyme A_C21H36N7O16P3S [cytosol] + octadecenoate (n-C18:1)_C18H33O2 [extraorganism] → H+ [cytosol] + Diphosphate_H4O7P2 [cytosol] + AMP_C10H14N5O7P [cytosol] + Octadecenoyl-CoA (n-C18:1CoA)_C39H64N7O17P3S [cytosol] | several | - | BIFADO_01222 and BIFADO_01227 and BIFADO_01288 and BIFADO_01578 | -
fatty-acid-CoA ligase (hexanoate transport via vectoral Co-A coupling) | ATP_C10H16N5O13P3 [cytosol] + H+ [extraorganism] + Coenzyme A_C21H36N7O16P3S [cytosol] + Hexanoate (n-C6:0)_C6H12O2 [extraorganism] → H+ [cytosol] + Diphosphate_H4O7P2 [cytosol] + AMP_C10H14N5O7P [cytosol] + Hexanoyl-CoA (n-C6:0CoA)_C27H46N7O17P3S [cytosol] | several | - | BIFADO_01222 and BIFADO_01227 and BIFADO_01288 and BIFADO_01578 | -
fatty-acid-CoA ligase (octanoate transport via vectoral Co-A coupling) | ATP_C10H16N5O13P3 [cytosol] + H+ [extraorganism] + Coenzyme A_C21H36N7O16P3S [cytosol] + octanoate (n-C8:0)_C8H16O2 [extraorganism] → H+ [cytosol] + Diphosphate_H4O7P2 [cytosol] + AMP_C10H14N5O7P [cytosol] + Octanoyl-CoA (n-C8:0CoA)_C29H50N7O17P3S [cytosol] | several | - | BIFADO_01222 and BIFADO_01227 and BIFADO_01288 and BIFADO_01578 | -